Arginine and proline metabolism in Actinobacillus suis H91-0380
Subsystem of Path2Models BMID000000142809, a genome-scale metabolic model of Actinobacillus suis H91-0380. It holds 33 reactions and 22 genes.
The model assigns no subsystems; reactions are grouped by the KEGG pathway of their KEGG reaction, so a group may be only a fragment of its pathway. Arrows are two-way because the pipeline did not curate directions.

- 2 H(+) + urea + H2O <=> CO(2) + 2 NH4(+) in the intracellular. Urea amidohydrolase (EC 3.5.1.5), encoded by ASU2_09480 or ASU2_09485 or ASU2_09490. KEGG R00131.
- 2 H(+) + carbamoyl phosphate(2-) + ADP <=> CO(2) + NH4(+) + ATP in the intracellular. ATP:carbamate phosphotransferase (EC 2.7.2.2), encoded by ASU2_07175. KEGG R00150.
- 3 H(+) + carbamoyl phosphate(2-) + 2 ADP + phosphate <=> CO(2) + NH4(+) + H2O + 2 ATP in the intracellular. Carbon-dioxide:ammonia ligase (ADP-forming,carbamate-phosphorylating) (EC 6.3.4.16), encoded by ASU2_07175. KEGG R00149.
- H2O + NADP(+) + L-glutamate <=> H(+) + NH4(+) + 2-oxoglutarate + NADPH in the intracellular. L-Glutamate:NADP+ oxidoreductase (deaminating) (EC 1.4.1.13, 1.4.1.2, 1.4.1.3, 1.4.1.4), encoded by ASU2_02515. KEGG R00248.
- 2-oxoglutarate + N(2)-acetyl-L-ornithine zwitterion <=> 2-acetamido-5-oxopentanoate + L-glutamate in the intracellular. N2-Acetyl-L-ornithine:2-oxoglutarate aminotransferase (EC 2.6.1.11), encoded by ASU2_01260. KEGG R02283.
- H(+) + N-acetyl-L-gamma-glutamyl phosphate(3-) + NADPH <=> 2-acetamido-5-oxopentanoate + NADP(+) + phosphate in the intracellular. N-acetyl-L-glutamate-5-semialdehyde:NADP+ 5-oxidoreductase (phosphrylating) (EC 1.2.1.38), encoded by ASU2_01250. KEGG R03443.
- 2 H2O + (S)-1-pyrroline-5-carboxylate + NADP(+) <=> H(+) + NADPH + L-glutamate in the intracellular. (S)-1-pyrroline-5-carboxylate:NADP+ oxidoreductase (EC 1.5.1.12), encoded by ASU2_06595. KEGG R00708.
- H(+) + L-glutamine zwitterion + ADP + phosphate <=> NH4(+) + ATP + L-glutamate in the intracellular. L-Glutamate:ammonia ligase (ADP-forming) (EC 6.3.1.2), encoded by ASU2_07480. KEGG R00253.
- 2 H2O + (S)-1-pyrroline-5-carboxylate + NAD(+) <=> H(+) + NADH(2-) + L-glutamate in the intracellular. (S)-1-pyrroline-5-carboxylate:NAD+ oxidoreductase (EC 1.5.1.-, 1.5.1.12), encoded by ASU2_06595. KEGG R00707.
- H(+) + CoA + N-acetyl-L-glutamate(2-) <=> acetyl-CoA(4-) + L-glutamate in the intracellular. acetyl-CoA:L-glutamate N-acetyltransferase (EC 2.1.4.1, 2.3.1.1), encoded by ASU2_03570. KEGG R00259.
- H2O + L-glutamic 5-semialdehyde zwitterion + NAD(+) <=> 2 H(+) + NADH(2-) + L-glutamate in the intracellular. L-Glutamate 5-semialdehyde:NAD+ oxidoreductase (EC 1.5.1.12), encoded by ASU2_06595. KEGG R00245.
- ATP + L-glutamate <=> L-gamma-glutamyl phosphate(2-) + ADP in the intracellular. ATP:L-glutamate 5-phosphotransferase (EC 2.7.2.11), encoded by ASU2_05230. KEGG R00239.
- H(+) + L-gamma-glutamyl phosphate(2-) + NADPH <=> L-glutamic 5-semialdehyde zwitterion + NADP(+) + phosphate in the intracellular. L-glutamate-5-semialdehyde:NADP+ 5-oxidoreductase (phosphorylating) (EC 1.2.1.41), encoded by ASU2_07430. KEGG R03313.
- 2 H(+) + (S)-1-pyrroline-5-carboxylate + NADPH <=> L-proline + NADP(+) in the intracellular. L-Proline:NADP+ 5-oxidoreductase (EC 1.5.1.2), encoded by ASU2_06305 or ASU2_06595. KEGG R01251.
- H(+) + H(+) + NADPH + 1-pyrroline-3-hydroxy-5-carboxylate <=> NADP(+) + trans-4-hydroxy-L-proline zwitterion in the intracellular. trans-4-Hydroxy-L-proline:NADP+ 5-oxidoreductase (EC 1.5.1.12, 1.5.1.2), encoded by ASU2_06305. KEGG R03293.
- H(+) + H(+) + NADH(2-) + 1-pyrroline-3-hydroxy-5-carboxylate <=> NAD(+) + trans-4-hydroxy-L-proline zwitterion in the intracellular. trans-4-Hydroxy-L-proline:NAD+ 5-oxidoreductase (EC 1.5.1.12, 1.5.1.2), encoded by ASU2_06305. KEGG R03291.
- H(+) + FADH2 + 1-pyrroline-3-hydroxy-5-carboxylate <=> trans-4-hydroxy-L-proline zwitterion + FAD in the intracellular. trans-4-Hydroxy-L-proline:(acceptor) oxidoreductase (EC 1.5.-.-, 1.5.1.12, 1.5.99.8), encoded by ASU2_06305. KEGG R03295.
- H(+) + H(+) + NADH(2-) + (S)-1-pyrroline-5-carboxylate <=> L-proline + NAD(+) in the intracellular. L-Proline:NAD+ 5-oxidoreductase (EC 1.5.1.2, 1.5.99.8), encoded by ASU2_06305 or ASU2_06595. KEGG R01248.
- 2 H2O + NAD(+) + 1-pyrroline-3-hydroxy-5-carboxylate <=> H(+) + NADH(2-) + 4-hydroxy-L-glutamate(1-) in the intracellular. L-1-Pyrroline-3-hydroxy-5-carboxylate:NAD+ oxidoreductase (EC 1.5.1.-, 1.5.1.12), encoded by ASU2_06595. KEGG R04444.
- 2 H2O + NADP(+) + 1-pyrroline-3-hydroxy-5-carboxylate <=> H(+) + 4-hydroxy-L-glutamate(1-) + NADPH in the intracellular. L-1-Pyrroline-3-hydroxy-5-carboxylate:NADP+ oxidoreductase (EC 1.5.1.12), encoded by ASU2_06595. KEGG R04445.
- H2O + L-4-hydroxyglutamate semialdehyde + NAD(+) <=> 2 H(+) + NADH(2-) + 4-hydroxy-L-glutamate(1-) in the intracellular. L-erythro-4-Hydroxyglutamate:NAD+ oxidoreductase (EC 1.5.1.12, 1.5.99.8), encoded by ASU2_06595. KEGG R05051.
- H2O + NAD(+) + L-glutamate <=> H(+) + NADH(2-) + NH4(+) + 2-oxoglutarate in the intracellular. L-glutamate:NAD+ oxidoreductase (deaminating) (EC 1.4.1.2, 1.4.1.3, 1.4.1.4), encoded by ASU2_02515. KEGG R00243.
- gamma-L-glutamylputrescinium(1+) + H2O + dioxygen <=> gamma-glutamyl-gamma-aminobutyraldehyde + NH4(+) + hydrogen peroxide in the intracellular. R07415 (EC 1.4.3.-), encoded by ASU2_10970. KEGG R07415.
- H2O + L-glutamine zwitterion <=> NH4(+) + L-glutamate in the intracellular. L-Glutamine amidohydrolase (EC 1.4.1.13, 1.4.7.1, 3.5.1.2, 3.5.1.38, 4.3.3.6, 6.3.5.4, 6.3.5.5), encoded by ASU2_07480. KEGG R00256.
- L-ornithinium(1+) + N-acetyl-L-glutamate(2-) <=> N(2)-acetyl-L-ornithine zwitterion + L-glutamate in the intracellular. N2-Acetyl-L-ornithine:L-glutamate N-acetyltransferase (EC 2.3.1.35), encoded by ASU2_05730. KEGG R02282.
- H2O + N(2)-acetyl-L-ornithine zwitterion <=> L-ornithinium(1+) + acetate in the intracellular. N2-Acetyl-L-ornithine amidohydrolase (EC 3.5.1.14, 3.5.1.16), encoded by ASU2_05730. KEGG R00669.
- H(+) + L-citrulline zwitterion + phosphate <=> L-ornithinium(1+) + carbamoyl phosphate(2-) in the intracellular. Carbamoyl-phosphate:L-ornithine carbamoyltransferase (EC 2.1.3.3), encoded by ASU2_07170. KEGG R01398.
- H2O + N-acetyl-L-citrullinate <=> L-citrulline zwitterion + acetate in the intracellular. N-acetyl-L-citrulline amidohydrolase (EC 3.5.1.16, 3.5.1.-), encoded by ASU2_05730. KEGG R09107.
- H(+) + diphosphate(3-) + AMP + (N(omega)-L-arginino)succinate(1-) <=> L-citrulline zwitterion + ATP + L-aspartate(1-) in the intracellular. L-Citrulline:L-aspartate ligase (AMP-forming) (EC 6.3.4.5), encoded by ASU2_02475. KEGG R01954.
- H(+) + AH2 + (S)-1-pyrroline-5-carboxylate <=> L-proline + an oxidized electron acceptor in the intracellular. L-proline:(acceptor) oxidoreductase (EC 1.5.99.8), encoded by ASU2_06595 or ASU2_06305. KEGG R01253.
- L-argininium(1+) + fumarate(2-) <=> (N(omega)-L-arginino)succinate(1-) in the intracellular. 2-(Nomega-L-arginino)succinate arginine-lyase (fumarate-forming) (EC 4.3.2.1), encoded by ASU2_00805. KEGG R01086.
- ATP + N-acetyl-L-glutamate(2-) <=> N-acetyl-L-gamma-glutamyl phosphate(3-) + ADP in the intracellular. ATP:N-acetyl-L-glutamate 5-phosphotransferase (EC 2.7.2.8), encoded by ASU2_01255. KEGG R02649.
- pyruvate + glyoxylate <=> D-4-hydroxy-2-oxoglutarate in the intracellular. D-4-Hydroxy-2-oxoglutarate glyoxylate-lyase (EC 4.1.1.3, 4.1.2.14, 4.1.3.16), encoded by ASU2_10885 or ASU2_10890 or ASU2_10895. KEGG R00471.

Genes: ASU2_09480, ASU2_09485, ASU2_09490, ASU2_07175, ASU2_02475, ASU2_00805, ASU2_02515, ASU2_07480, ASU2_06595, ASU2_07170, ASU2_03570, ASU2_01255, ASU2_01250, ASU2_01260, ASU2_05730, ASU2_06305, ASU2_10885, ASU2_10890, ASU2_10895, ASU2_05230, ASU2_07430, ASU2_10970